Generated by homology with MetaCyc database (JunGeng/Microbiota-D3): pyrimidine ribonucleosides salvage I
Organism: Edwardsiella tarda
3 reactions and 2 genes.

1. cytidine kinase, EC 2.7.1.213
   ATP + cytidine => ADP + CMP + H+  (system)
   Genes: udk [WP_005284102.1]
   Rhea 24675; KEGG R00513

2. cytidine deaminase, EC 3.5.4.5
   cytidine + H+ + H2O => ammonium + uridine  (system)
   Genes: WP_005284040.1
   Rhea 16069; KEGG R01878

3. uridine kinase, EC 2.7.1.48
   ATP + uridine => ADP + H+ + UMP  (system)
   Genes: udk [WP_005284102.1]
   Rhea 16826; KEGG R00964